Valine, leucine and isoleucine degradation in Campylobacter jejuni subsp. jejuni 81116
Subsystem of 407148.6 (emmamglass/PATHGENN), a genome-scale metabolic model of Campylobacter jejuni subsp. jejuni 81116. It holds 7 reactions and 2 genes.
The model file names no subsystems; reactions are grouped by the subsystem or pathway that their identifiers have in BiGG, VMH, KEGG or MetaCyc, so a group may be only a fragment of its pathway.
Gene identifiers with a prefix, such as cjj:CJJ81176_0296, appear to be sequence matches in KEGG and can belong to other species.

reaction | equation | compartment | EC | gene rule | PMID
Valine Transaminase | L-Valine + 2-Oxoglutarate ⇌ L-Glutamate + 3-Methyl-2-oxobutanoate | cytosol | 2.6.1.42, 2.6.1.6 | cjj:CJJ81176_0296 | -
Isoleucine Transaminase | L-Isoleucine + 2-Oxoglutarate ⇌ L-Glutamate + 3MOP | cytosol | 2.6.1.42 | cjj:CJJ81176_0296 | -
BRANCHED-CHAINAMINOTRANSFERLEU-RXN | L-Leucine + 2-Oxoglutarate ⇌ L-Glutamate + 4MOP | cytosol | 2.6.1.42, 2.6.1.6, 2.6.1.67 | cjj:CJJ81176_0296 | -
3-methyl-2-oxobutanoate dehydrogenase, 4-Methyl-2-oxopentanoate transforming | TPP + 4MOP + H+ ⇌ 3-Methyl-1-hydroxybutyl-TPP + CO2 | cytosol | 1.2.4.4 | nba:CUN60_05185 | -
3-methyl-2-oxobutanoate dehydrogenase, 3-Methyl-2-oxopentanoate transforming | 3MOP + TPP + H+ ⇌ 2-Methyl-1-hydroxybutyl-TPP + CO2 | cytosol | 1.2.4.4 | nba:CUN60_05185 | -
3-methyl-2-oxobutanoate dehydrogenase | TPP + H+ + 3-Methyl-2-oxobutanoate ⇌ CO2 + 2-Methyl-1-hydroxypropyl-TPP | cytosol | 1.2.4.4 | nba:CUN60_05185 | -
3-methyl-2-oxobutanoate dehydrogenase, 2-Methyl-1-hydroxypropyl-ThPP transforming | 2-Methyl-1-hydroxypropyl-TPP + Lipoamide ⇌ TPP + S-(2-Methylpropionyl)-dihydrolipoamide | cytosol | 1.2.4.4 | nba:CUN60_05185 | -

Genes: nba:CUN60_05185, cjj:CJJ81176_0296